halo_metacycmodel_80 (Halo-GEM): glyoxylate assimilation
Organism: an organism that the file does not name
4 reactions and 5 genes.

1. malonic semialdehyde reductase;malonate semialdehyde reductase;3-hydroxypropionate:NADP+ oxidoreductase, EC 1.1.1.298
   3-oxopropanoate + NADPH + H+ => 3-hydroxypropanoate + NADP+  (system)
   Genes: g0484

2. 3-hydroxypropionyl-CoA dehydratase;D-specific acryloyl-CoA hydratase, EC 4.2.1.116
   3-hydroxypropanoyl-CoA <=> acryloyl-CoA + H2O  (system)
   Genes: g1729

3. acetyl-CoA carboxyltransferase;acetyl-CoA carboxylase;acetyl-CoA carboxytransferase;acetyl/propionyl-coa carboxylase alpha chain;Biotin carboxylase;acetyl CoA carboxytransferase, EC 2.1.3.15
   acetyl-CoA + a [BCCP dimer]-N6-carboxybiotinyl-L-lysine => malonyl-CoA + a [BCCP dimer]-N6-biotinyl-L-lysine  (system)
   Genes: g2476 or g3638

4. biotin carboxylase;Biotin carboxylase, EC 6.3.4.14
   ATP + hydrogencarbonate + a [BCCP dimer]-N6-biotinyl-L-lysine => ADP + H+ + phosphate + a [BCCP dimer]-N6-carboxybiotinyl-L-lysine  (system)
   Genes: g0079